A KEGG organism pathway
Organism: Marvinbryantia formatexigens (Prokaryotes > Bacteria > Clostridia > Marvinbryantia)
Genes are placed on KEGG's reference pathway by orthology. The organism may not use every step.
Only part of this genome's gene assignments is listed here. (part 2 of 5)

Reaction sequence 17:
(3) L-Glutamate 5-semialdehyde <=> (S)-1-Pyrroline-5-carboxylate. L-Glutamate 5-semialdehyde <=> (S)-1-Pyrroline-5-carboxylate + H2O (R03314). Non-enzymatic.
(4) (S)-1-Pyrroline-5-carboxylate <=> L-Proline. L-Proline + NADP+ <=> (S)-1-Pyrroline-5-carboxylate + NADPH + H+ (R01251, EC 1.5.1.2). Catalysed by pyrroline-5-carboxylate reductase: proC (NQ534_12090).

Reaction sequence 18:
(1) Carbamoyl phosphate + L-Ornithine <=> L-Citrulline. Carbamoyl phosphate + L-Ornithine <=> Orthophosphate + L-Citrulline (R01398, EC 2.1.3.3). Catalysed by ornithine carbamoyltransferase: argF (NQ534_14795).
(2) L-Citrulline + L-Aspartate <=> N-(L-Arginino)succinate. ATP + L-Citrulline + L-Aspartate <=> AMP + Diphosphate + N-(L-Arginino)succinate (R01954, EC 6.3.4.5). Catalysed by argininosuccinate synthase: NQ534_17700.
(3) N-(L-Arginino)succinate <=> L-Arginine + Fumarate. N-(L-Arginino)succinate <=> Fumarate + L-Arginine (R01086, EC 4.3.2.1). Catalysed by argininosuccinate lyase: argH (NQ534_20565).

Reaction sequence 19 (genes listed for only part of it):
(1) D-Glucose 1-phosphate <=> UDP-glucose. Reaction R00289.
(2) UDP-glucose <=> Amylose. Reaction R00292.
(3) From the substrate of step 1: D-Glucose 1-phosphate <=> ADP-glucose. ATP + D-Glucose 1-phosphate <=> Diphosphate + ADP-glucose (R00948, EC 2.7.7.27). Catalysed by glucose-1-phosphate adenylyltransferase: NQ534_13760, glgD (NQ534_13765), NQ534_16355.
(4) ADP-glucose <=> Amylose. ADP-glucose + Amylose <=> ADP + Amylose (R02421, EC 2.4.1.21). Catalysed by starch synthase: glgA (NQ534_02665), NQ534_19885.
(5) Amylose <=> Starch (R02110, EC 2.4.1.18). Catalysed by 1,4-alpha-glucan branching enzyme: glgB (NQ534_08630), glgB (NQ534_20180).

Reaction sequence 20:
(1) L-Serine <=> O-Acetyl-L-serine. L-Serine + Acetyl-CoA <=> O-Acetyl-L-serine + CoA (R00586, EC 2.3.1.30). Catalysed by serine O-acetyltransferase: NQ534_07135.
(2) O-Acetyl-L-serine + Hydrogen sulfide <=> L-Cysteine. O-Acetyl-L-serine + Hydrogen sulfide <=> L-Cysteine + Acetate (R00897, EC 2.5.1.47). Catalysed by cysteine synthase: cysK (NQ534_20125), cysK (NQ534_20460).

Reaction sequence 21:
(1) Acetyl-CoA <=> Acetyl phosphate. Acetyl-CoA + Orthophosphate <=> CoA + Acetyl phosphate (R00230, EC 2.3.1.8). Catalysed by phosphate acetyltransferase: pta (NQ534_18965); putative phosphotransacetylase: NQ534_13645.
(2) Acetyl phosphate <=> Acetate. ATP + Acetate <=> ADP + Acetyl phosphate (R00315, EC 2.7.2.1). Catalysed by acetate kinase: NQ534_18970.

Reaction sequence 22:
(1) UDP-glucose <=> UDP-glucuronate. UDP-glucose + H2O + 2 NAD+ <=> UDP-glucuronate + 2 NADH + 2 H+ (R00286, EC 1.1.1.22). Catalysed by UDPglucose 6-dehydrogenase: NQ534_01160, NQ534_17360.
(2) UDP-glucuronate <=> UDP-D-galacturonate (R01385, EC 5.1.3.6). Catalysed by UDP-glucuronate 4-epimerase: NQ534_17355.

Reaction sequence 23 (genes listed for only part of it):
(1) GTP <=> Formamidopyrimidine nucleoside triphosphate. GTP + H2O <=> Formamidopyrimidine nucleoside triphosphate (R00428, EC 3.5.4.16). Catalysed by GTP cyclohydrolase IA: folE (NQ534_21195).
(2) Formamidopyrimidine nucleoside triphosphate <=> 2,5-Diaminopyrimidine nucleoside triphosphate. Formamidopyrimidine nucleoside triphosphate + H2O <=> 2,5-Diaminopyrimidine nucleoside triphosphate + Formate (R05046, EC 3.5.4.16). Catalysed by GTP cyclohydrolase IA: folE.
(3) 2,5-Diaminopyrimidine nucleoside triphosphate <=> 2,5-Diamino-6-(5'-triphosphoryl-3',4'-trihydroxy-2'-oxopentyl)-amino-4-oxopyrimidine (R05048, EC 3.5.4.16). Catalysed by GTP cyclohydrolase IA: folE.
(4) 2,5-Diamino-6-(5'-triphosphoryl-3',4'-trihydroxy-2'-oxopentyl)-amino-4-oxopyrimidine <=> 7,8-Dihydroneopterin 3'-triphosphate. 7,8-Dihydroneopterin 3'-triphosphate + H2O <=> 2,5-Diamino-6-(5'-triphosphoryl-3',4'-trihydroxy-2'-oxopentyl)-amino-4-oxopyrimidine (R04639, EC 3.5.4.16). Catalysed by GTP cyclohydrolase IA: folE.
(5) 7,8-Dihydroneopterin 3'-triphosphate <=> Dihydroneopterin phosphate. Reaction R04638.
(6) Dihydroneopterin phosphate <=> 7,8-Dihydroneopterin. Reaction R04621.
(7) 7,8-Dihydroneopterin <=> 6-(Hydroxymethyl)-7,8-dihydropterin. 7,8-Dihydroneopterin <=> Glycolaldehyde + 6-(Hydroxymethyl)-7,8-dihydropterin (R03504, EC 4.1.2.25). Catalysed by dihydroneopterin aldolase / 2-amino-4-hydroxy-6-hydroxymethyldihydropteridine diphosphokinase: folK (NQ534_21180).
(8) 6-(Hydroxymethyl)-7,8-dihydropterin <=> 6-Hydroxymethyl-7,8-dihydropterin diphosphate. ATP + 6-(Hydroxymethyl)-7,8-dihydropterin <=> AMP + 6-Hydroxymethyl-7,8-dihydropterin diphosphate (R03503, EC 2.7.6.3). Catalysed by dihydroneopterin aldolase / 2-amino-4-hydroxy-6-hydroxymethyldihydropteridine diphosphokinase: folK.
(9) From the product of step 7: 6-(Hydroxymethyl)-7,8-dihydropterin <=> Dihydropteroate. 6-(Hydroxymethyl)-7,8-dihydropterin + 4-Aminobenzoate <=> Dihydropteroate + H2O (R03066, EC 2.5.1.15). Catalysed by dihydropteroate synthase: folP (NQ534_21185).
(10) From the product of step 8: 6-Hydroxymethyl-7,8-dihydropterin diphosphate <=> Dihydropteroate. 6-Hydroxymethyl-7,8-dihydropterin diphosphate + 4-Aminobenzoate <=> Diphosphate + Dihydropteroate (R03067, EC 2.5.1.15). Catalysed by dihydropteroate synthase: folP.
(11) Dihydropteroate <=> Dihydrofolate. ATP + Dihydropteroate + L-Glutamate <=> ADP + Orthophosphate + Dihydrofolate (R02237, EC 6.3.2.12, 6.3.2.17). Catalysed by dihydrofolate synthase / folylpolyglutamate synthase: NQ534_21200.
(12) Dihydrofolate <=> Tetrahydrofolate. Tetrahydrofolate + NAD+ <=> Dihydrofolate + NADH + H+ (R00936, EC 1.5.1.3). Catalysed by dihydrofolate reductase: NQ534_20375. Alternatively: Tetrahydrofolate + NADP+ <=> Dihydrofolate + NADPH + H+ (R00939, EC 1.5.1.3). Catalysed by dihydrofolate reductase: NQ534_20375.

Reaction sequence 24 (genes listed for only part of it):
(1) 5-Phospho-alpha-D-ribose 1-diphosphate + L-Glutamine <=> 5-Phosphoribosylamine. 5-Phosphoribosylamine + Diphosphate + L-Glutamate <=> L-Glutamine + 5-Phospho-alpha-D-ribose 1-diphosphate + H2O (R01072, EC 2.4.2.14). Catalysed by amidophosphoribosyltransferase: NQ534_00500, purF (NQ534_04850).
(2) 5-Phosphoribosylamine <=> 5'-Phosphoribosylglycinamide. ATP + 5-Phosphoribosylamine + Glycine <=> ADP + Orthophosphate + 5'-Phosphoribosylglycinamide (R04144, EC 6.3.4.13). Catalysed by phosphoribosylamine---glycine ligase: purD (NQ534_05525).
(3) 5'-Phosphoribosylglycinamide <=> 5'-Phosphoribosyl-N-formylglycinamide. 10-Formyltetrahydrofolate + 5'-Phosphoribosylglycinamide <=> Tetrahydrofolate + 5'-Phosphoribosyl-N-formylglycinamide (R04325, EC 2.1.2.2). Catalysed by phosphoribosylglycinamide formyltransferase 1: purN (NQ534_05530).
(4) 5'-Phosphoribosyl-N-formylglycinamide <=> 2-(Formamido)-N1-(5'-phosphoribosyl)acetamidine. ATP + 5'-Phosphoribosyl-N-formylglycinamide + L-Glutamine + H2O <=> ADP + Orthophosphate + 2-(Formamido)-N1-(5'-phosphoribosyl)acetamidine + L-Glutamate (R04463, EC 6.3.5.3). Catalysed by phosphoribosylformylglycinamidine synthase: NQ534_13650.
(5) 2-(Formamido)-N1-(5'-phosphoribosyl)acetamidine <=> Aminoimidazole ribotide. ATP + 2-(Formamido)-N1-(5'-phosphoribosyl)acetamidine <=> ADP + Orthophosphate + Aminoimidazole ribotide (R04208, EC 6.3.3.1). Catalysed by phosphoribosylformylglycinamidine cyclo-ligase: purM (NQ534_05535).
(6) Aminoimidazole ribotide <=> 5-Carboxyamino-1-(5-phospho-D-ribosyl)imidazole. Reaction R07404.
(7) 5-Carboxyamino-1-(5-phospho-D-ribosyl)imidazole <=> 1-(5-Phospho-D-ribosyl)-5-amino-4-imidazolecarboxylate (R07405, EC 5.4.99.18). Catalysed by 5-(carboxyamino)imidazole ribonucleotide mutase: purE (NQ534_05540).
(8) 1-(5-Phospho-D-ribosyl)-5-amino-4-imidazolecarboxylate <=> 1-(5'-Phosphoribosyl)-5-amino-4-(N-succinocarboxamide)-imidazole. ATP + 1-(5-Phospho-D-ribosyl)-5-amino-4-imidazolecarboxylate + L-Aspartate <=> ADP + Orthophosphate + 1-(5'-Phosphoribosyl)-5-amino-4-(N-succinocarboxamide)-imidazole (R04591, EC 6.3.2.6). Catalysed by phosphoribosylaminoimidazole-succinocarboxamide synthase: NQ534_15060.
(9) 1-(5'-Phosphoribosyl)-5-amino-4-(N-succinocarboxamide)-imidazole <=> 1-(5'-Phosphoribosyl)-5-amino-4-imidazolecarboxamide. 1-(5'-Phosphoribosyl)-5-amino-4-(N-succinocarboxamide)-imidazole <=> Fumarate + 1-(5'-Phosphoribosyl)-5-amino-4-imidazolecarboxamide (R04559, EC 4.3.2.2). Catalysed by adenylosuccinate lyase: purB (NQ534_04845).
(10) 1-(5'-Phosphoribosyl)-5-amino-4-imidazolecarboxamide <=> 1-(5'-Phosphoribosyl)-5-formamido-4-imidazolecarboxamide. 10-Formyltetrahydrofolate + 1-(5'-Phosphoribosyl)-5-amino-4-imidazolecarboxamide <=> Tetrahydrofolate + 1-(5'-Phosphoribosyl)-5-formamido-4-imidazolecarboxamide (R04560, EC 2.1.2.3). Catalysed by phosphoribosylaminoimidazolecarboxamide formyltransferase / IMP cyclohydrolase: NQ534_19740.
(11) 1-(5'-Phosphoribosyl)-5-formamido-4-imidazolecarboxamide <=> IMP. IMP + H2O <=> 1-(5'-Phosphoribosyl)-5-formamido-4-imidazolecarboxamide (R01127, EC 3.5.4.10). Catalysed by phosphoribosylaminoimidazolecarboxamide formyltransferase / IMP cyclohydrolase: NQ534_19740; IMP cyclohydrolase: NQ534_19745.

Reaction sequence 25 (genes listed for only part of it):
(1) alpha-D-Glucose <=> alpha-D-Glucose 6-phosphate. ATP + alpha-D-Glucose <=> ADP + alpha-D-Glucose 6-phosphate (R01786, EC 2.7.1.2). Catalysed by glucokinase: NQ534_15680.
(2) alpha-D-Glucose 6-phosphate <=> D-Fructose 6-phosphate (R13199, EC 5.3.1.9). Catalysed by glucose-6-phosphate isomerase: NQ534_11360.
(3) D-Fructose 6-phosphate <=> D-Fructose 1,6-bisphosphate. ATP + D-Fructose 6-phosphate <=> ADP + D-Fructose 1,6-bisphosphate (R00756, EC 2.7.1.11). Catalysed by 6-phosphofructokinase 1: pfkA (NQ534_14770); ATP-dependent phosphofructokinase / diphosphate-dependent phosphofructokinase: NQ534_07875, NQ534_15425, NQ534_17800.
(4) D-Fructose 1,6-bisphosphate <=> Glycerone phosphate + D-Glyceraldehyde 3-phosphate (R01068, EC 4.1.2.13). Catalysed by fructose-bisphosphate aldolase, class II: fba (NQ534_08690), NQ534_19285.
(5) Glycerone phosphate <=> D-Glyceraldehyde 3-phosphate. D-Glyceraldehyde 3-phosphate <=> Glycerone phosphate (R01015, EC 5.3.1.1). Catalysed by triosephosphate isomerase (TIM): tpiA (NQ534_02605).
(6) D-Glyceraldehyde 3-phosphate <=> 3-Phospho-D-glyceroyl phosphate. D-Glyceraldehyde 3-phosphate + Orthophosphate + NAD+ <=> 3-Phospho-D-glyceroyl phosphate + NADH + H+ (R01061, EC 1.2.1.12). Catalysed by glyceraldehyde 3-phosphate dehydrogenase (phosphorylating): gap (NQ534_02615).
(7) 3-Phospho-D-glyceroyl phosphate <=> 3-Phospho-D-glycerate. ATP + 3-Phospho-D-glycerate <=> ADP + 3-Phospho-D-glyceroyl phosphate (R01512, EC 2.7.2.3). Catalysed by phosphoglycerate kinase: NQ534_02610.
(8) 3-Phospho-D-glycerate <=> 2-Phospho-D-glycerate. 2-Phospho-D-glycerate <=> 3-Phospho-D-glycerate (R01518, EC 5.4.2.12). Catalysed by 2,3-bisphosphoglycerate-independent phosphoglycerate mutase: gpmI (NQ534_18635); 2,3-bisphosphoglycerate-independent phosphoglycerate mutase: NQ534_16455.
(9) 2-Phospho-D-glycerate <=> Phosphoenolpyruvate. 2-Phospho-D-glycerate <=> Phosphoenolpyruvate + H2O (R00658, EC 4.2.1.11). Catalysed by enolase 1/2/3: eno (NQ534_18035), eno (NQ534_18645).
(10) Phosphoenolpyruvate <=> Pyruvate. Reaction R00200.

Reaction sequence 26 (genes listed for only part of it):
(1) CO2 + D-Ribulose 1,5-bisphosphate <=> 3-Phospho-D-glycerate. Reaction R00024.
(2) 3-Phospho-D-glycerate <=> 3-Phospho-D-glyceroyl phosphate. Reaction R01512 (NQ534_02610), as in step 7 of reaction sequence 25.
(3) 3-Phospho-D-glyceroyl phosphate <=> D-Glyceraldehyde 3-phosphate. Reaction R01061 (gap), as in step 6 of reaction sequence 25.
(4) D-Glyceraldehyde 3-phosphate <=> Glycerone phosphate. Reaction R01015 (tpiA), as in step 5 of reaction sequence 25.
(5) D-Glyceraldehyde 3-phosphate + Glycerone phosphate <=> D-Fructose 1,6-bisphosphate. Reaction R01068 (fba, NQ534_19285), as in step 4 of reaction sequence 25.
(6) D-Fructose 1,6-bisphosphate <=> D-Fructose 6-phosphate. Reaction R00762.
(7) D-Fructose 6-phosphate + D-Glyceraldehyde 3-phosphate <=> D-Erythrose 4-phosphate + D-Xylulose 5-phosphate (R01067, EC 2.2.1.1). Catalysed by transketolase: NQ534_07850, NQ534_07855.
(8) D-Erythrose 4-phosphate + Glycerone phosphate <=> Sedoheptulose 1,7-bisphosphate. Sedoheptulose 1,7-bisphosphate <=> Glycerone phosphate + D-Erythrose 4-phosphate (R01829, EC 4.1.2.13). Catalysed by fructose-bisphosphate aldolase, class II: fba, NQ534_19285.
(9) From the product of step 7: D-Erythrose 4-phosphate + D-Fructose 6-phosphate <=> Sedoheptulose 7-phosphate + D-Glyceraldehyde 3-phosphate. Reaction R08575.
(10) From the product of step 8: Sedoheptulose 1,7-bisphosphate <=> Sedoheptulose 7-phosphate. Reaction R01845.
(11) Sedoheptulose 7-phosphate + D-Glyceraldehyde 3-phosphate <=> D-Ribose 5-phosphate + D-Xylulose 5-phosphate (R01641, EC 2.2.1.1). Catalysed by transketolase: NQ534_07850, NQ534_07855.
(12) D-Ribose 5-phosphate <=> D-Ribulose 5-phosphate (R01056, EC 5.3.1.6). Catalysed by ribose 5-phosphate isomerase B: rpiB (NQ534_07465).
(13) From the product of step 11: D-Xylulose 5-phosphate <=> D-Ribulose 5-phosphate. D-Ribulose 5-phosphate <=> D-Xylulose 5-phosphate (R01529, EC 5.1.3.1). Catalysed by ribulose-phosphate 3-epimerase: rpe (NQ534_15570).
(14) D-Ribulose 5-phosphate <=> D-Ribulose 1,5-bisphosphate. Reaction R01523.

Reaction sequence 27 (genes listed for only part of it):
(1) D-Glyceraldehyde 3-phosphate + Pyruvate <=> 1-Deoxy-D-xylulose 5-phosphate. Pyruvate + D-Glyceraldehyde 3-phosphate <=> 1-Deoxy-D-xylulose 5-phosphate + CO2 (R05636, EC 2.2.1.7). Catalysed by 1-deoxy-D-xylulose-5-phosphate synthase: dxs (NQ534_00030).
(2) 1-Deoxy-D-xylulose 5-phosphate <=> 2-C-Methyl-D-erythritol 4-phosphate. 2-C-Methyl-D-erythritol 4-phosphate + NADP+ <=> 1-Deoxy-D-xylulose 5-phosphate + NADPH + H+ (R05688, EC 1.1.1.267). Catalysed by 1-deoxy-D-xylulose-5-phosphate reductoisomerase: NQ534_17195.
(3) 2-C-Methyl-D-erythritol 4-phosphate <=> 4-(Cytidine 5'-diphospho)-2-C-methyl-D-erythritol. 2-C-Methyl-D-erythritol 4-phosphate + CTP <=> 4-(Cytidine 5'-diphospho)-2-C-methyl-D-erythritol + Diphosphate (R05633, EC 2.7.7.60). Catalysed by 2-C-methyl-D-erythritol 4-phosphate cytidylyltransferase: ispD (NQ534_16520).
(4) 4-(Cytidine 5'-diphospho)-2-C-methyl-D-erythritol <=> 2-Phospho-4-(cytidine 5'-diphospho)-2-C-methyl-D-erythritol. 4-(Cytidine 5'-diphospho)-2-C-methyl-D-erythritol + ATP <=> 2-Phospho-4-(cytidine 5'-diphospho)-2-C-methyl-D-erythritol + ADP (R05634, EC 2.7.1.148). Catalysed by 4-diphosphocytidyl-2-C-methyl-D-erythritol kinase: ispE (NQ534_07020).
(5) 2-Phospho-4-(cytidine 5'-diphospho)-2-C-methyl-D-erythritol <=> 2-C-Methyl-D-erythritol 2,4-cyclodiphosphate. 2-Phospho-4-(cytidine 5'-diphospho)-2-C-methyl-D-erythritol <=> 2-C-Methyl-D-erythritol 2,4-cyclodiphosphate + CMP (R05637, EC 4.6.1.12). Catalysed by 2-C-methyl-D-erythritol 2,4-cyclodiphosphate synthase: ispF (NQ534_12885).
(6) 2-C-Methyl-D-erythritol 2,4-cyclodiphosphate <=> 1-Hydroxy-2-methyl-2-butenyl 4-diphosphate. 2-C-Methyl-D-erythritol 2,4-cyclodiphosphate + 2 Reduced ferredoxin <=> 1-Hydroxy-2-methyl-2-butenyl 4-diphosphate + H2O + 2 Oxidized ferredoxin (R08689, EC 1.17.7.1). Catalysed by (E)-4-hydroxy-3-methylbut-2-enyl-diphosphate synthase: ispG (NQ534_16260). Alternatively: 1-Hydroxy-2-methyl-2-butenyl 4-diphosphate + H2O + Oxidized flavodoxin <=> 2-C-Methyl-D-erythritol 2,4-cyclodiphosphate + Reduced flavodoxin (R10859, EC 1.17.7.3). Catalysed by (E)-4-hydroxy-3-methylbut-2-enyl-diphosphate synthase: ispG.
(7) 1-Hydroxy-2-methyl-2-butenyl 4-diphosphate <=> Isopentenyl diphosphate. 1-Hydroxy-2-methyl-2-butenyl 4-diphosphate + 2 Reduced ferredoxin + 2 H+ <=> Isopentenyl diphosphate + 2 Oxidized ferredoxin + H2O (R05884, EC 1.17.7.4). Catalysed by 4-hydroxy-3-methylbut-2-en-1-yl diphosphate reductase: ispH (NQ534_02955).
(8) Isopentenyl diphosphate <=> Dimethylallyl diphosphate. Reaction R01123.

Reaction sequence 28 (genes listed for only part of it):
(1) CO2 <=> CO. CO + H2O + 2 Oxidized ferredoxin <=> CO2 + 2 Reduced ferredoxin + 2 H+ (R07157, EC 1.2.7.4). Catalysed by anaerobic carbon-monoxide dehydrogenase catalytic subunit: cooS (NQ534_19140).
(2) From the substrate of step 1: CO2 <=> Formate. Reaction R00134 or R12754.
(3) Formate + Tetrahydrofolate <=> 10-Formyltetrahydrofolate. Reaction R00943 (NQ534_03785, NQ534_19180), as in step 4 of reaction sequence 11.
(4) 10-Formyltetrahydrofolate <=> 5,10-Methenyltetrahydrofolate. Reaction R01655 (NQ534_19190, NQ534_19185), as in step 3 of reaction sequence 11.
(5) 5,10-Methenyltetrahydrofolate <=> 5,10-Methylenetetrahydrofolate. Reaction R01220 (NQ534_19190), as in step 2 of reaction sequence 11.
(6) 5,10-Methylenetetrahydrofolate <=> 5-Methyltetrahydrofolate. 5-Methyltetrahydrofolate + NAD+ <=> 5,10-Methylenetetrahydrofolate + NADH + H+ (R07168, EC 1.5.1.54). Catalysed by methylenetetrahydrofolate reductase (NADH): NQ534_11980.
(7) CO + 5-Methyltetrahydrofolate => Tetrahydrofolate + Acetyl-CoA. 5-Methyltetrahydrofolate + Co(I) corrinoid protein + H+ <=> Methyl-Co(III) corrinoid protein + Tetrahydrofolate (R02289, EC 2.1.1.258). Catalysed by 5-methyltetrahydrofolate corrinoid/iron sulfur protein methyltransferase: NQ534_07715, acsE (NQ534_19165). Then: Acetyl-CoA + Co(I) corrinoid protein + H+ <=> CO + Methyl-Co(III) corrinoid protein + CoA (R08433, EC 2.3.1.169). Catalysed by acetyl-CoA synthase: acsB (NQ534_19150). Alternatively: Tetrahydrofolate + Acetyl-CoA <=> 5-Methyltetrahydrofolate + CoA + CO (R10243, EC 2.1.1.258, 2.3.1.169). Catalysed by acetyl-CoA decarbonylase/synthase, CODH/ACS complex subunit delta: acsD (NQ534_19155); acetyl-CoA decarbonylase/synthase, CODH/ACS complex subunit gamma: acsC (NQ534_19160); acetyl-CoA synthase: acsB; 5-methyltetrahydrofolate corrinoid/iron sulfur protein methyltransferase: NQ534_07715, acsE.

Reaction sequence 29 (genes listed for only part of it):
(1) Uroporphyrinogen III <=> Precorrin 2. 2 S-Adenosyl-L-methionine + Uroporphyrinogen III <=> 2 S-Adenosyl-L-homocysteine + Precorrin 2 (R03194, EC 2.1.1.107). Catalysed by uroporphyrinogen III methyltransferase / synthase: cobA (NQ534_00950).
(2) Precorrin 2 <=> Sirohydrochlorin. Reaction R03947.
(3) Sirohydrochlorin <=> Cobalt-sirohydrochlorin. Sirohydrochlorin + Cobalt ion <=> Cobalt-sirohydrochlorin + 2 H+ (R05807, EC 4.99.1.3). Catalysed by sirohydrochlorin cobaltochelatase: NQ534_00965.
(4) Cobalt-sirohydrochlorin <=> Cobalt-factor III. Cobalt-sirohydrochlorin + S-Adenosyl-L-methionine <=> Cobalt-factor III + S-Adenosyl-L-homocysteine (R05808, EC 2.1.1.151). Catalysed by precorrin-2/cobalt-factor-2 C20-methyltransferase: cobI (NQ534_01030).
(5) Cobalt-factor III <=> Cobalt-precorrin 4. S-Adenosyl-L-methionine + Cobalt-factor III + Reduced acceptor <=> S-Adenosyl-L-homocysteine + Cobalt-precorrin 4 + Acceptor (R11580, EC 2.1.1.272). Catalysed by precorrin-3B C17-methyltransferase / cobalt-factor III methyltransferase: cobJ (NQ534_01015).
(6) Cobalt-precorrin 4 <=> Cobalt-precorrin 5A. Cobalt-precorrin 4 + S-Adenosyl-L-methionine <=> Cobalt-precorrin 5A + S-Adenosyl-L-homocysteine (R05810, EC 2.1.1.271). Catalysed by precorrin-4/cobalt-precorrin-4 C11-methyltransferase: cobM (NQ534_01025).
(7) Cobalt-precorrin 5A <=> Cobalt-precorrin 5B. Reaction R07772.
(8) Cobalt-precorrin 5B <=> Cobalt-precorrin 6. Cobalt-precorrin 5B + S-Adenosyl-L-methionine <=> Cobalt-precorrin 6 + S-Adenosyl-L-homocysteine (R07773, EC 2.1.1.195). Catalysed by cobalt-precorrin-5B (C1)-methyltransferase: cbiD (NQ534_01035).
(9) Cobalt-precorrin 6 <=> Cobalt-dihydro-precorrin 6. Reaction R05812.
(10) Cobalt-dihydro-precorrin 6 <=> Cobalt-precorrin 7. Reaction R07774.
(11) Cobalt-precorrin 7 <=> Cobalt-precorrin 8. Reaction R07775.
(12) Cobalt-precorrin 8 <=> Cobyrinate (R05814, EC 5.4.99.60). Catalysed by precorrin-8X/cobalt-precorrin-8 methylmutase: NQ534_00975.
(13) Cobyrinate <=> Cob(II)yrinate a,c diamide. Reaction R05815.

Reaction sequence 30 (genes listed for only part of it):
(1) Phosphoenolpyruvate + D-Erythrose 4-phosphate <=> 2-Dehydro-3-deoxy-D-arabino-heptonate 7-phosphate. Phosphoenolpyruvate + D-Erythrose 4-phosphate + H2O <=> 2-Dehydro-3-deoxy-D-arabino-heptonate 7-phosphate + Orthophosphate (R01826, EC 2.5.1.54). Catalysed by 3-deoxy-7-phosphoheptulonate synthase: NQ534_21350.
(2) 2-Dehydro-3-deoxy-D-arabino-heptonate 7-phosphate <=> 3-Dehydroquinate. 2-Dehydro-3-deoxy-D-arabino-heptonate 7-phosphate <=> 3-Dehydroquinate + Orthophosphate (R03083, EC 4.2.3.4). Catalysed by 3-dehydroquinate synthase: aroB (NQ534_19660).
(3) 3-Dehydroquinate <=> 3-Dehydroshikimate. 3-Dehydroquinate <=> 3-Dehydroshikimate + H2O (R03084, EC 4.2.1.10). Catalysed by 3-dehydroquinate dehydratase I: aroD (NQ534_04980).
(4) 3-Dehydroshikimate <=> Shikimate. Reaction R02413.
(5) Shikimate <=> Shikimate 3-phosphate. ATP + Shikimate <=> ADP + Shikimate 3-phosphate (R02412, EC 2.7.1.71). Catalysed by shikimate kinase: NQ534_08875, NQ534_16275.
(6) Shikimate 3-phosphate <=> 5-O-(1-Carboxyvinyl)-3-phosphoshikimate. Phosphoenolpyruvate + Shikimate 3-phosphate <=> Orthophosphate + 5-O-(1-Carboxyvinyl)-3-phosphoshikimate (R03460, EC 2.5.1.19). Catalysed by 3-phosphoshikimate 1-carboxyvinyltransferase: aroA (NQ534_17855).
(7) 5-O-(1-Carboxyvinyl)-3-phosphoshikimate <=> Chorismate. 5-O-(1-Carboxyvinyl)-3-phosphoshikimate <=> Chorismate + Orthophosphate (R01714, EC 4.2.3.5). Catalysed by chorismate synthase: aroC (NQ534_18760).

Reaction sequence 31 (genes listed for only part of it):
(1) 5-Phospho-alpha-D-ribose 1-diphosphate <=> 1-(5-Phospho-D-ribosyl)-ATP. 1-(5-Phospho-D-ribosyl)-ATP + Diphosphate <=> ATP + 5-Phospho-alpha-D-ribose 1-diphosphate (R01071, EC 2.4.2.17). Catalysed by ATP phosphoribosyltransferase: hisG (NQ534_19925).
(2) 1-(5-Phospho-D-ribosyl)-ATP <=> Phosphoribosyl-AMP. Reaction R04035.
(3) Phosphoribosyl-AMP <=> 5-(5-Phospho-D-ribosylaminoformimino)-1-(5-phosphoribosyl)-imidazole-4-carboxamide. Reaction R04037.
(4) 5-(5-Phospho-D-ribosylaminoformimino)-1-(5-phosphoribosyl)-imidazole-4-carboxamide <=> N-(5'-Phospho-D-1'-ribulosylformimino)-5-amino-1-(5''-phospho-D-ribosyl)-4-imidazolecarboxamide. Reaction R04640.
(5) N-(5'-Phospho-D-1'-ribulosylformimino)-5-amino-1-(5''-phospho-D-ribosyl)-4-imidazolecarboxamide <=> D-erythro-1-(Imidazol-4-yl)glycerol 3-phosphate. N-(5'-Phospho-D-1'-ribulosylformimino)-5-amino-1-(5''-phospho-D-ribosyl)-4-imidazolecarboxamide + L-Glutamine <=> D-erythro-1-(Imidazol-4-yl)glycerol 3-phosphate + 1-(5'-Phosphoribosyl)-5-amino-4-imidazolecarboxamide + L-Glutamate (R04558, EC 4.3.2.10). Catalysed by imidazole glycerol-phosphate synthase subunit HisF: hisF (NQ534_00185); imidazole glycerol-phosphate synthase subunit HisH: hisH (NQ534_00190).
(6) D-erythro-1-(Imidazol-4-yl)glycerol 3-phosphate <=> 3-(Imidazol-4-yl)-2-oxopropyl phosphate. D-erythro-1-(Imidazol-4-yl)glycerol 3-phosphate <=> 3-(Imidazol-4-yl)-2-oxopropyl phosphate + H2O (R03457, EC 4.2.1.19). Catalysed by imidazoleglycerol-phosphate dehydratase: hisB (NQ534_19910).
(7) 3-(Imidazol-4-yl)-2-oxopropyl phosphate <=> L-Histidinol phosphate. L-Histidinol phosphate + 2-Oxoglutarate <=> 3-(Imidazol-4-yl)-2-oxopropyl phosphate + L-Glutamate (R03243, EC 2.6.1.9). Catalysed by histidinol-phosphate aminotransferase: hisC (NQ534_16310).
(8) L-Histidinol phosphate <=> L-Histidinol. Reaction R03013.
(9) L-Histidinol <=> L-Histidinal. L-Histidinol + NAD+ <=> L-Histidinal + NADH + H+ (R03012, EC 1.1.1.23). Catalysed by histidinol dehydrogenase: hisD (NQ534_19920).
(10) L-Histidinal <=> L-Histidine. L-Histidinal + H2O + NAD+ <=> L-Histidine + NADH + H+ (R01163, EC 1.1.1.23). Catalysed by histidinol dehydrogenase: hisD.

Reaction sequence 32 (genes listed for only part of it):
(1) L-Aspartate <=> 4-Phospho-L-aspartate. Reaction R00480 (NQ534_19400), as in step 1 of reaction sequence 3.
(2) 4-Phospho-L-aspartate <=> L-Aspartate 4-semialdehyde. Reaction R02291 (asd), as in step 2 of reaction sequence 3.
(3) L-Aspartate 4-semialdehyde <=> L-Homoserine. L-Homoserine + NAD+ <=> L-Aspartate 4-semialdehyde + NADH + H+ (R01773, EC 1.1.1.3). Catalysed by homoserine dehydrogenase: NQ534_16450, NQ534_18630. Alternatively: L-Homoserine + NADP+ <=> L-Aspartate 4-semialdehyde + NADPH + H+ (R01775, EC 1.1.1.3). Catalysed by homoserine dehydrogenase: NQ534_16450, NQ534_18630.
(4) L-Homoserine <=> O-Succinyl-L-homoserine. Succinyl-CoA + L-Homoserine <=> CoA + O-Succinyl-L-homoserine (R01777, EC 2.3.1.46). Catalysed by homoserine O-succinyltransferase/O-acetyltransferase: metA (NQ534_20340).
(5) O-Succinyl-L-homoserine <=> L-Cystathionine. Reaction R03260.
(6) From the product of step 3: L-Homoserine <=> O-Phospho-L-homoserine. Reaction R01771.
(7) O-Phospho-L-homoserine <=> L-Cystathionine. Reaction R13363.
(8) L-Cystathionine <=> L-Homocysteine. L-Cystathionine + H2O <=> L-Homocysteine + Ammonia + Pyruvate (R01286, EC 4.4.1.13). Catalysed by cysteine-S-conjugate beta-lyase: NQ534_04075, NQ534_19870.
(9) L-Homocysteine <=> L-Methionine. Reaction R00946 or R04405.

Reaction sequence 33 (genes listed for only part of it):
(1) Malonyl-[acyl-carrier protein] <=> Malonyl-[acp] methyl ester. Reaction R09543.
(2) Malonyl-[acp] methyl ester <=> 3-Ketoglutaryl-[acp] methyl ester. Malonyl-[acp] methyl ester + Malonyl-[acyl-carrier protein] <=> 3-Ketoglutaryl-[acp] methyl ester + CO2 + Acyl-carrier protein (R10115, EC 2.3.1.179). Catalysed by 3-oxoacyl-[acyl-carrier-protein] synthase II: fabF.
(3) 3-Ketoglutaryl-[acp] methyl ester <=> 3-Hydroxyglutaryl-[acp] methyl ester. 3-Ketoglutaryl-[acp] methyl ester + NADPH + H+ <=> 3-Hydroxyglutaryl-[acp] methyl ester + NADP+ (R10116, EC 1.1.1.100). Catalysed by 3-oxoacyl-[acyl-carrier protein] reductase: NQ534_03705, fabG.
(4) 3-Hydroxyglutaryl-[acp] methyl ester <=> Enoylglutaryl-[acp] methyl ester. 3-Hydroxyglutaryl-[acp] methyl ester <=> Enoylglutaryl-[acp] methyl ester + H2O (R10117, EC 4.2.1.59). Catalysed by 3-hydroxyacyl-[acyl-carrier-protein] dehydratase: fabZ.
(5) Enoylglutaryl-[acp] methyl ester <=> Glutaryl-[acp] methyl ester. Reaction R10118.

This pathway is Metabolic pathways - Marvinbryantia formatexigens.
KEGG pathway mfor01100
